Nicotinate and nicotinamide metabolism in Lactobacillus delbrueckii subsp. bulgaricus
Subsystem of Lactobacillus delbrueckii subsp. bulgaricus strain Vib27 (Tjmoutinho/Lactobacillus), a genome-scale metabolic model of Lactobacillus delbrueckii subsp. bulgaricus. It holds 10 reactions and 8 genes.
The model file names no subsystems; reactions are grouped by the subsystem or pathway that their identifiers have in BiGG, VMH, KEGG or MetaCyc, so a group may be only a fragment of its pathway.

1. Nicotinamide amidohydrolase, EC 3.5.1.19, 3.5.1.4
   H2O + Nicotinamide → NH3 + Niacin  (cytosol)
   Genes: 1585_._10_._peg_._281

2. Nicotinate D-ribonucleotide:diphosphate phosphoribosyltransferase, EC 2.4.2.11
   PPi + Nicotinate ribonucleotide ⇌ PRPP + Niacin  (cytosol)
   Genes: 1585_._10_._peg_._278

3. Nicotinate-nucleotide:pyrophosphate phosphoribosyltransferase (carboxylating), EC 2.4.2.19
   H+ + PRPP + Quinolinate → CO2 + PPi + Nicotinate ribonucleotide  (cytosol)
   Genes: 1585_._10_._peg_._243

4. Nicotinate D-ribonucleotide phosphohydrolase, EC 3.1.3.5
   H2O + Nicotinate ribonucleotide → Phosphate + Nicotinate D-ribonucleoside  (cytosol)
   Genes: 1585_._10_._peg_._1103

5. ATP:nicotinamide-nucleotide adenylyltransferase, EC 2.7.7.1, 2.7.7.18
   ATP + Nicotinate ribonucleotide ⇌ PPi + Deamido-NAD  (cytosol)
   Genes: 1585_._10_._peg_._1234 or 1585_._10_._peg_._1234

6. deamido-NAD+:ammonia ligase (AMP-forming), EC 6.3.1.5, 6.3.5.1
   ATP + NH3 + Deamido-NAD → NAD + PPi + AMP + 2 H+  (cytosol)
   Genes: 1585_._10_._peg_._414

7. ATP:NAD+ 2'-phosphotransferase, EC 2.7.1.23
   ATP + NAD ⇌ NADP + ADP + H+  (cytosol)
   Genes: 1585_._10_._peg_._547

8. Nicotinamide ribonucleotide phosphohydrolase, EC 3.1.3.5
   H2O + Nicotinamide ribonucleotide → Phosphate + N-Ribosylnicotinamide  (cytosol)
   Genes: 1585_._10_._peg_._1103

9. ATP:N-ribosylnicotinamide 5'-phosphotransferase, EC 2.7.1.22
   ATP + N-Ribosylnicotinamide ⇌ ADP + H+ + Nicotinamide ribonucleotide  (cytosol)
   Genes: 1585_._10_._peg_._1049

10. ATP:nicotinamide-nucleotide adenylyltransferase, EC 2.7.7.1, 2.7.7.18
   ATP + Nicotinamide ribonucleotide ⇌ NAD + PPi  (cytosol)
   Genes: 1585_._10_._peg_._1234